561180.13 (emmamglass/ProbioticsAndWomensHealth): Citrate cycle (TCA cycle)
Organism: Bifidobacterium gallicum DSM 20093 = LMG 11596
7 reactions and 8 genes.
The model file names no subsystems; reactions are grouped by the subsystem or pathway that their identifiers have in BiGG, VMH, KEGG or MetaCyc, so a group may be only a fragment of its pathway.
The model names genes by KEGG entries, such as lpl:lp_3491. These are probably homologs, not this organism's own genes.

reaction | equation | compartment | EC | gene rule | PMID
Complex_II | Succinate + Q ⇌ Fumarate + QH2 | cytosol | 1.3.5.1 | lpl:lp_3491 or btp:D805_0781 or bla:BLA_0979 | -
Citrate Synthase | H2O + Acetyl-CoA + Oxaloacetate → Citrate + CoA + H+ | cytosol | 2.3.3.1, 2.3.3.16, 2.3.3.3 | bang:BBAG_0371 | -
Aconitate Hydratase | Citrate ⇌ H2O + cis-Aconitate | cytosol | 4.2.1.3, 4.2.1.4 | bcho:BcFMB_08675 | -
Aconitate Hydratase, Cytoplasmic, Putative / Citrate Hydro-Lyase/Aconitase, Putative | cis-Aconitate + H2O ⇌ Isocitrate | cytosol | 4.2.1.3 | bcho:BcFMB_08675 | -
Isocitrate:Nadp+ Oxidoreductase | NADP + Isocitrate ⇌ NADPH + H+ + Oxalosuccinate | cytosol | 1.1.1.42 | bgx:ESN35_05805 | -
IDH (ambiguous) | Oxalosuccinate + H+ → CO2 + 2-Oxoglutarate | cytosol | 1.1.1.42, 4.1.1.- | bgx:ESN35_05805 | -
Succinate Thiokinase | ATP + CoA + Succinate ⇌ ADP + Phosphate + Succinyl-CoA | cytosol | 6.2.1.5 | bcho:BcFMB_07315 or bsca:BBSC_1446 | -

Genes: lpl:lp_3491, btp:D805_0781, bla:BLA_0979, bang:BBAG_0371, bcho:BcFMB_07315, bsca:BBSC_1446, bcho:BcFMB_08675, bgx:ESN35_05805